# 1-Acyl-sn-glycero-3-phosphoethanolamine (N-C14:0) metabolism (SMP0700022)

Organism: Grimontia hollisae
Category: Metabolite Pathway / Metabolic
Propagated by homology from SMP0653278

## Summary
The metabolism of 1-Acyl-sn-glycero-3-phosphoethanolamine compounds represents a tightly coordinated sequence of biosynthetic and degradative processes that connect lipid metabolism with central carbon pathways such as glycolysis. The pathway typically begins with the formation of glycerol 3-phosphate, generated through the NADPH-dependent reduction of dihydroxyacetone phosphate (DHAP) by glycerol-3-phosphate dehydrogenase, linking the lipid pathway to glycolytic intermediates. This glycerol 3-phosphate then serves as a foundational scaffold for phospholipid biosynthesis. In the first acylation step, glycerol-3-phosphate acyltransferase transfers an acyl group from a corresponding acyl-CoA (such as lauroyl-, myristoyl-, or palmitoyl-CoA) to the sn-1 position, producing a lysophosphatidic acid (LysoPA) species. A second acyl chain, typically unsaturated, is added at the sn-2 position by 1-acylglycerol-3-phosphate O-acyltransferase, forming a fully acylated phosphatidic acid (PA). This PA is then activated by CDP-diglyceride synthetase using cytidine triphosphate (CTP) to yield CDP-diacylglycerol (CDP-DG), a key intermediate in the biosynthesis of phospholipids. Through the action of phosphatidylserine synthase, L-serine is incorporated to form phosphatidylserine (PS), which is subsequently decarboxylated by phosphatidylserine decarboxylase to produce phosphatidylethanolamine (PE). This PE can then undergo N-acylation of its ethanolamine headgroup, catalyzed by phospholipase A1, which transfers an additional acyl group (often saturated) from an acyl-CoA to form 1-Acyl-sn-glycero-3-phosphoethanolamine (N-acyl-PE). At this point, the N-acyl-PE molecule may function as a membrane-associated signaling or structural lipid. However, it can also be routed back into central metabolism. Glycerophosphoryl diester phosphodiesterase hydrolyzes the compound to yield 1-acyl-sn-glycerol 3-phosphate, ethanolamine, and a proton. The liberated ethanolamine is further catabolized by ethanolamine ammonia-lyase, which converts it into acetaldehyde and ammonia. Acetaldehyde is then oxidized by acetaldehyde dehydrogenase in the presence of NAD⁺ and Coenzyme A to form acetyl-CoA, a core metabolic intermediate that feeds directly into the TCA cycle or glycolysis via the acetyl-CoA.